Lactobacillus crispatus strain UMNLC11 (Tjmoutinho/Lactobacillus): Alanine, aspartate and glutamate metabolism
Organism: Lactobacillus crispatus
9 reactions and 8 genes.
The model file names no subsystems; reactions are grouped by the subsystem or pathway that their identifiers have in BiGG, VMH, KEGG or MetaCyc, so a group may be only a fragment of its pathway.

- H2O + NADP + 4-Oxobutanoate → NADPH + Succinate + 2 H+ in the cytosol. Succinate-semialdehyde:NADP+ oxidoreductase (EC 1.2.1.16, 1.2.1.79), encoded by 47770__SBML_DOTLSBML_DOT__peg_._1818.
- H2O + N-Acetyl-L-aspartate ⇌ Acetate + L-Aspartate in the cytosol. N-Acetyl-L-aspartate amidohydrolase (EC 3.5.1.15), encoded by 47770__SBML_DOTLSBML_DOT__peg_._727.
- H2O + ATP + L-Aspartate + L-Glutamine → PPi + AMP + L-Glutamate + 2 H+ + L-Asparagine in the cytosol. L-aspartate:L-glutamine amido-ligase (AMP-forming) (EC 6.3.5.4), encoded by 47770__SBML_DOTLSBML_DOT__peg_._771.
- ATP + NH3 + L-Glutamate → ADP + Phosphate + L-Glutamine + H+ in the cytosol. L-Glutamate:ammonia ligase (ADP-forming) (EC 6.3.1.2), encoded by 47770__SBML_DOTLSBML_DOT__peg_._1682.
- H2O + L-Glutamine → NH3 + L-Glutamate in the cytosol. L-Glutamine amidohydrolase (EC 3.5.1.2, 3.5.1.38, 6.3.5.4), encoded by 47770__SBML_DOTLSBML_DOT__peg_._447.
- 2-Oxoglutarate + L-Aspartate ⇌ L-Glutamate + Oxaloacetate in the cytosol. L-Aspartate:2-oxoglutarate aminotransferase (EC 2.6.1.1), encoded by 47770__SBML_DOTLSBML_DOT__peg_._599.
- ATP + NH3 + L-Aspartate → PPi + AMP + 2 H+ + L-Asparagine in the cytosol. L-Aspartate:ammonia ligase (AMP-forming) (EC 6.3.1.1, 6.3.5.4), encoded by 47770__SBML_DOTLSBML_DOT__peg_._255.
- H2O + NAD + 4-Oxobutanoate → NADH + Succinate + 2 H+ in the cytosol. Succinate-semialdehyde:NAD+ oxidoreductase (EC 1.2.1.16, 1.2.1.24), encoded by 47770__SBML_DOTLSBML_DOT__peg_._1818.
- H2O + 2 ATP + CO2 + NH3 ⇌ 2 ADP + Phosphate + 3 H+ + Carbamoylphosphate in the cytosol. Carbon-dioxide:ammonia ligase (ADP-forming,carbamate-phosphorylating) (EC 6.3.4.16, 6.3.4.16-), encoded by 47770__SBML_DOTLSBML_DOT__peg_._1925.